One subsystem of output_pathwaytools_ec042 (PaulineGHG/aucomana), a genome-scale metabolic model of an organism or community that the file does not name: 12 reactions and 19 genes.

reaction | equation | compartment | EC | gene rule | PMID
enolase | 2-phospho-D-glycerate <=> H2O + phosphoenolpyruvate | cytosol | - | EC042_2978 | -
pyruvate kinase I | phosphoenolpyruvate + ADP + H+ => pyruvate + ATP | cytosol | - | (EC042_2021) or (EC042_1843) | -
phosphoenolpyruvate synthase (pyruvate, water dikinase (PEP synthase) | H2O + ATP + pyruvate <=> 2 H+ + phosphate + phosphoenolpyruvate + AMP | cytosol | - | EC042_1869 | -
phosphoglycerate mutase 2 | 2-phospho-D-glycerate <=> 3-phospho-D-glycerate | cytosol | - | (EC042_3922) or (EC042_4892) | -
phosphoglycerate kinase | 3-phospho-D-glycerate + ATP <=> 3-phospho-D-glyceroyl phosphate + ADP | cytosol | - | EC042_3135 | -
glyceraldehyde-3-phosphate dehydrogenase C | D-glyceraldehyde 3-phosphate + phosphate + NAD+ <=> H+ + 3-phospho-D-glyceroyl phosphate + NADH | cytosol | - | (EC042_1547) or (EC042_1945) | -
2,3-bisphosphoglycerate-dependent phosphoglycerate mutase | 2-phospho-D-glycerate <=> 3-phospho-D-glycerate | cytosol | - | (EC042_4892) or (EC042_0775) or (EC042_3922) | -
glucose-6-phosphate isomerase | D-glucopyranose 6-phosphate <=> β-D-fructofuranose 6-phosphate | cytosol | - | EC042_4395 | -
6-phosphofructokinase isozyme 1 | ATP + β-D-fructofuranose 6-phosphate => H+ + ADP + β-D-fructose 1,6-bisphosphate | cytosol | - | (EC042_4290) or (EC042_1888) | -
fructose-bisphosphate aldolase class 2 | β-D-fructose 1,6-bisphosphate <=> glycerone phosphate + D-glyceraldehyde 3-phosphate | cytosol | - | (EC042_3134) or (EC042_2329) | -
triosephosphate isomerase | D-glyceraldehyde 3-phosphate <=> glycerone phosphate | cytosol | - | EC042_4293 | -
fructose-1,6-bisphosphatase class II | β-D-fructose 1,6-bisphosphate + H2O => phosphate + β-D-fructofuranose 6-phosphate | cytosol | - | (EC042_3139) or (EC042_4710) or (EC042_4299) | -

Genes: EC042_2978, EC042_3922, EC042_4892, EC042_4290, EC042_1888, EC042_3134, EC042_2329, EC042_3139, EC042_4710, EC042_4299, EC042_1547, EC042_1945, EC042_2021, EC042_1843, EC042_1869, EC042_4395, EC042_3135, EC042_0775, EC042_4293

Subsystem: glycolysis I (from glucose 6-phosphate)